Path2Models BMID000000141860: Butirosin and neomycin biosynthesis
Organism: Acidovorax avenae (strain ATCC 19860 / DSM 7227 / JCM 20985 / NCPPB 1011)
3 reactions and 3 genes.
The model assigns no subsystems; reactions are grouped by the KEGG pathway of their KEGG reaction, so a group may be only a fragment of its pathway. Arrows are two-way because the pipeline did not curate directions.

1. ATP:D-glucose 6-phosphotransferase, EC 2.7.1.1, 2.7.1.2
   H(+) + beta-D-glucose 6-phosphate(2-) + ADP ⇌ ATP + D-glucopyranose  (intracellular)
   Genes: ACAV_RS20270 [Acav_4086]

2. FMNH2:NADP+ oxidoreductase, EC 1.5.1.-, 1.5.1.29, 1.5.1.38, 1.5.1.39
   2 H(+) + flavin mononucleotide + NADPH ⇌ FMNH2 + NADP(+)  (intracellular)
   Genes: msuE [Acav_0828] or ssuE [Acav_2236]

3. FMNH2:NAD+ oxidoreductase, EC 1.5.1.-, 1.5.1.29, 1.5.1.39, 1.5.1.41, 1.5.1.42
   2 H(+) + NADH(2-) + flavin mononucleotide ⇌ FMNH2 + NAD(+)  (intracellular)
   Genes: msuE [Acav_0828] or ssuE [Acav_2236]

Genes: ACAV_RS20270, msuE, ssuE